Path2Models BMID000000140560: Linoleic acid metabolism
Organism: Geobacillus thermoleovorans CCB_US3_UF5
1 reaction and 1 gene.
The model assigns no subsystems; reactions are grouped by the KEGG pathway of their KEGG reaction, so a group may be only a fragment of its pathway. Arrows are two-way because the pipeline did not curate directions.

reaction | equation | compartment | EC | gene rule | PMID
Linoleoyl-CoA,hydrogen-donor:oxygen oxidoreductase | 2 H2O + gamma-linolenate + an oxidized electron acceptor <=> AH2 + linoleate + dioxygen | intracellular | 1.14.19.-, 1.14.19.3 | MetaCyc_GJY8_2408_MONOMER | -